Starch and sucrose metabolism in an organism or community that the file does not name
Subsystem of SRR9205770.asm1 (Gibbons-Lab/2021_microbiome_course_data), a genome-scale metabolic model of an organism or community that the file does not name. It holds 10 reactions and 6 genes.
The model file names no subsystems; reactions are grouped by the subsystem or pathway that their identifiers have in BiGG, VMH, KEGG or MetaCyc, so a group may be only a fragment of its pathway.

reaction | equation | compartment | EC | gene rule | PMID
BGLA: Beta-glucosidase | Cellobiose + H2O <-> 2 D-Glucose | cytosol | 3.2.1.21, 3.2.1.74 | k141_70_17 or k141_70_24 | -
MAL6PG: Maltose 6  phosphate glucosidase | H2O + Maltose 6'-phosphate <-> D-Glucose 6-phosphate + D-Glucose | cytosol | 3.2.1.122 | - | -
BGLK: Beta-glucoside kinase | ATP + Cellobiose + H2O -> ADP + D-Glucose 6-phosphate + D-Glucose + H+ | cytosol | - | k141_97_17 | -
MAK: RXN-12960 | ATP + Maltose <-> ADP + H+ + Alpha-maltose 1-phosphate | cytosol | - | - | -
MALTT: Maltosyltransferase  4 units specific | 2 Alpha-maltose 1-phosphate -> Glycogen 4 units linear glucan + 2 Phosphate | cytosol | - | - | -
GLBRAN3: 1 4 alpha glucan branching enzyme  glyg4n   bglyg4n | Glycogen 4 units linear glucan -> Branching glycogen 4 units | cytosol | - | - | -
GLDBRAN3: Glycogen debranching enzyme  bglyg4n   glyg4n | Branching glycogen 4 units -> Glycogen 4 units linear glucan | cytosol | - | k141_92_76 | -
ISOAML: Isoamylase | Branching glycogen 4 units + H2O -> Maltotetraose | cytosol | - | k141_92_76 | -
MALT: Alpha glucosidase | H2O + Maltose -> 2 D-Glucose | cytosol | 3.2.1.20 | k141_107_74 or k141_92_76 | -
PGMT_2 | Beta D Glucose 1 phosphate -> D-Glucose 6-phosphate | cytosol | - | k141_101_83 | -